Glucosinolate biosynthesis in Stenotrophomonas maltophilia JV3
Subsystem of Path2Models BMID000000141498, a genome-scale metabolic model of Stenotrophomonas maltophilia JV3. It holds 3 reactions and 3 genes.
The model assigns no subsystems; reactions are grouped by the KEGG pathway of their KEGG reaction, so a group may be only a fragment of its pathway. Arrows are two-way because the pipeline did not curate directions.

1. L-Valine:2-oxoglutarate aminotransferase (MNXR32586_i), EC 2.6.1.42, 2.6.1.6
   3-methyl-2-oxobutanoate + L-glutamate ⇌ L-valine zwitterion + 2-oxoglutarate  (intracellular)
   Genes: BurJV3_0719 or BurJV3_2983 or BurJV3_3403

2. L-Isoleucine:2-oxoglutarate aminotransferase (MNXR31743_i), EC 2.6.1.42, 2.6.1.67
   2-oxoglutarate + L-isoleucine zwitterion ⇌ (S)-3-methyl-2-oxovalerate + L-glutamate  (intracellular)
   Genes: BurJV3_0719 or BurJV3_2983

3. L-Leucine:2-oxoglutarate aminotransferase (MNXR31792_i), EC 2.6.1.42, 2.6.1.6, 2.6.1.67
   4-methyl-2-oxopentanoate + L-glutamate ⇌ L-leucine zwitterion + 2-oxoglutarate  (intracellular)
   Genes: BurJV3_0719 or BurJV3_2983

Genes: BurJV3_0719, BurJV3_2983, BurJV3_3403